Model Exported from COBRA Toolbox (emilpaulitz/PCM): MetaCyc:jasmonic acid biosynthesis
Organism: an organism or community that the file does not name
7 reactions and 7 genes.

1. 13-lipoperoxidase (LOX_h_EXP_1), EC 1.13.11.12
   O2, oxygen [chloroplast] + [FA0101] FA 18:3(9Z,12Z,15Z) [chloroplastMembrane] + 0.38105 prot_G00401 [chloroplast] → [FA0200] FA 18:3;O2 [(9Z,11E,15Z)-(13S)-Hydroperoxyoctadeca-9,11,15-trienoate] [chloroplastMembrane]
   Genes: ATTanz_1_1G59730

2. Allene oxide synthase (AOS_h), EC 4.2.1.92
   [FA0200] FA 18:3;O2 [(9Z,11E,15Z)-(13S)-Hydroperoxyoctadeca-9,11,15-trienoate] [chloroplastMembrane] + 0.0252066 prot_G01375 [chloroplast] → [FA0200] FA 18:4;O [(9Z)-(13S)-12,13-Epoxyoctadeca-9,11,15-trienoate] [chloroplastMembrane] + H2O, water [chloroplast]
   Genes: ATTanz_1_5G42780

3. Allene oxide cyclase (AOX_h_EXP_1), EC 5.3.99.6
   [FA0200] FA 18:4;O [(9Z)-(13S)-12,13-Epoxyoctadeca-9,11,15-trienoate] [chloroplastMembrane] + 0.0862074 prot_G00661 [chloroplast] → [FA0201] FA 18:4;O [(15Z)-12-Oxophyto-10,15-dienoate] [chloroplastMembrane]
   Genes: ATTanz_1_3G34730

4. Allene oxide cyclase (AOX_h_EXP_2), EC 5.3.99.6
   [FA0200] FA 18:4;O [(9Z)-(13S)-12,13-Epoxyoctadeca-9,11,15-trienoate] [chloroplastMembrane] + 0.0854074 prot_G00881 [chloroplast] → [FA0201] FA 18:4;O [(15Z)-12-Oxophyto-10,15-dienoate] [chloroplastMembrane]
   Genes: ATTanz_1_3G34740

5. Allene oxide cyclase (AOX_h_EXP_3), EC 5.3.99.6
   [FA0200] FA 18:4;O [(9Z)-(13S)-12,13-Epoxyoctadeca-9,11,15-trienoate] [chloroplastMembrane] + 0.0878963 prot_G00878 [chloroplast] → [FA0201] FA 18:4;O [(15Z)-12-Oxophyto-10,15-dienoate] [chloroplastMembrane]
   Genes: ATTanz_1_3G34750

6. 13-lipoperoxidase (LOX_h_EXP_2), EC 1.13.11.12
   O2, oxygen [chloroplast] + [FA0101] FA 18:3(9Z,12Z,15Z) [chloroplastMembrane] + 0.382361 prot_G00349 [chloroplast] → [FA0200] FA 18:3;O2 [(9Z,11E,15Z)-(13S)-Hydroperoxyoctadeca-9,11,15-trienoate] [chloroplastMembrane]
   Genes: ATTanz_1_1G64450

7. 13-lipoperoxidase (LOX_h_EXP_3), EC 1.13.11.12
   O2, oxygen [chloroplast] + [FA0101] FA 18:3(9Z,12Z,15Z) [chloroplastMembrane] + 0.372196 prot_G00915 [chloroplast] → [FA0200] FA 18:3;O2 [(9Z,11E,15Z)-(13S)-Hydroperoxyoctadeca-9,11,15-trienoate] [chloroplastMembrane]
   Genes: ATTanz_1_3G41570

Genes: ATTanz_1_5G42780, ATTanz_1_3G34730, ATTanz_1_3G34740, ATTanz_1_3G34750, ATTanz_1_1G59730, ATTanz_1_1G64450, ATTanz_1_3G41570